incomplete reductive TCA cycle in an organism or community that the file does not name
Subsystem of TRUNC_050 (petemeng/metagenomics-best-practices), a genome-scale metabolic model of an organism or community that the file does not name. It holds 12 reactions and 7 genes.

1. (S)-malate:NAD+ oxidoreductase (rxn00248_c0), EC 1.1.1.37
   NAD + L-Malate <-> H+ + NADH + Oxaloacetate  (cytosol)
   Genes: TRUNC_050__k141_49171_18

2. (S)-malate hydro-lyase (fumarate-forming) (rxn00799_c0), EC 4.2.1.2
   L-Malate <-> H2O + Fumarate  (cytosol)
   Genes: TRUNC_050__k141_22112_12

3. fumarate reductase (rxn08527_c0), EC 1.3.5.1
   Fumarate + Menaquinol 8 -> Succinate + Menaquinone 8  (cytosol)
   Genes: TRUNC_050__k141_16170_11

4. Succinate:CoA ligase (ADP-forming) (rxn00285_c0), EC 6.2.1.5
   ATP + CoA + Succinate <-> ADP + Phosphate + Succinyl-CoA  (cytosol)
   Genes: (TRUNC_050__k141_13458_22 or TRUNC_050__k141_20443_88) and (TRUNC_050__k141_13458_23 or TRUNC_050__k141_20443_89)

5. fumarate reductase complex (i.e. FRD, involved in anaerobic respiration, repressed in aerobic respiration) (rxn09272_c0), EC 1.3.5.1
   Succinate + Ubiquinone-8 -> Fumarate + Ubiquinol-8  (cytosol)
   Genes: TRUNC_050__k141_16170_11

6. fumarate reductase (rxn08528_c0), EC 1.3.5.1
   Fumarate + 2-Demethylmenaquinol 8 -> Succinate + 2-Demethylmenaquinone 8  (cytosol)
   Genes: TRUNC_050__k141_16170_11

7. Succinic dehydrogenase (rxn09417_c0), EC 1.3.5.1
   Succinate + Ubiquinone-6 -> Fumarate + Ubiquinol-6  (cytosol)
   Genes: TRUNC_050__k141_16170_11

8. fumarate reductase (rxn10619_c0), EC 1.3.5.1
   Fumarate + Menaquinol6 -> Succinate + Menaquinone6  (cytosol)
   Genes: TRUNC_050__k141_16170_11

9. succinate dehydrogenase (menaquinol 7:0 proton) (rxn13706_c0), EC 1.3.5.1
   Fumarate [cytosol] + mql7 [extracellular space] <-> Succinate [cytosol] + Menaquinone 7 [extracellular space]
   Genes: TRUNC_050__k141_16170_11

10. succinate dehydrogenase (methylmenaquinol 7: 0proton) (rxn13707_c0), EC 1.3.5.1
   Fumarate [cytosol] + methymenaquinol 7 [extracellular space] -> Succinate [cytosol] + methylmenaquinone 7 [extracellular space]
   Genes: TRUNC_050__k141_16170_11

11. Itaconate:CoA ligase (ADP-forming) (rxn01731_c0), EC 6.2.1.5
   H+ + ATP + CoA + Itaconate <-> ADP + Phosphate + Itaconyl-CoA  (cytosol)
   Genes: (TRUNC_050__k141_13458_22 or TRUNC_050__k141_20443_88) and (TRUNC_050__k141_13458_23 or TRUNC_050__k141_20443_89)

12. 3-(3,5-Diiodo-4-hydroxyphenyl)lactate:NAD+ oxidoreductase (rxn02459_c0), EC 1.1.1.37
   NAD + 3-(3,5-Diiodo-4-hydroxyphenyl)lactate <-> H+ + NADH + 3,5-Diiodo-4-hydroxyphenylpyruvate  (cytosol)
   Genes: TRUNC_050__k141_49171_18